CL_bin_12_pep (JianfengLiu1/Biohydrogen_GEMs_iMeta): Folate biosynthesis
Organism: an organism or community that the file does not name
3 reactions.
The model file names no subsystems; reactions are grouped by the subsystem or pathway that their identifiers have in BiGG, VMH, KEGG or MetaCyc, so a group may be only a fragment of its pathway.

1. DACL
   4-aminobenzoate-glutamate + H2O + H+ <-> 4-Aminobenzoate + D-Glutamate  (cytosol)

2. Dihydropteroate synthase (DHPS)
   2 Amino 4 hydroxy 6 hydroxymethyl 7 8 dihydropteridine + 4-Aminobenzoate -> Dihydropteroate + H2O  (cytosol)

3. Dihydroneopterin aldolase (DHNPA)
   Dihydroneopterin -> 2 Amino 4 hydroxy 6 hydroxymethyl 7 8 dihydropteridine + Glycolaldehyde  (cytosol)